1261066.4 (emmamglass/Gardnerella_Pangenome): Glycine, serine and threonine metabolism
Organism: Gardnerella vaginalis JCP8108
10 reactions and 11 genes.
The model file names no subsystems; reactions are grouped by the subsystem or pathway that their identifiers have in BiGG, VMH, KEGG or MetaCyc, so a group may be only a fragment of its pathway.
The model names genes by KEGG entries, such as gvg:HMPREF0421_20042. These are probably homologs, not this organism's own genes.

1. Aspartate Kinase (rxn27724_c), EC 2.7.2.4
   L-Aspartate + ATP <=> 4-Phospho-L-aspartate + ADP  (cytosol)
   Genes: gvg:HMPREF0421_20042 or blo:BL0493

2. Aspartate-Semialdehyde Dehydrogenase (rxn33374_c), EC 1.2.1.11
   NADPH + H+ + 4-Phospho-L-aspartate <=> NADP + Phosphate + L-Aspartate4-semialdehyde  (cytosol)
   Genes: gvg:HMPREF0421_20040 or kci:CKCE_0405

3. Homoserine Dehydrogenase (rxn27933_c), EC 1.1.1.3
   L-Homoserine + NAD <=> L-Aspartate4-semialdehyde + NADH + H+  (cytosol)
   Genes: gvg:HMPREF0421_20315

4. Homoserine Dehydrogenase (rxn27932_c), EC 1.1.1.3
   NADP + L-Homoserine <=> NADPH + H+ + L-Aspartate4-semialdehyde  (cytosol)
   Genes: gvg:HMPREF0421_20315

5. Creatine amidinohydrolase (rxn01142_c), EC 3.5.3.3
   Creatine + H2O => Urea + Sarcosine  (cytosol)
   Genes: bph:Bphy_6284

6. L-O-Phosphoserine phosphohydrolase (rxn30983_c), EC 3.1.3.3
   phosphoserine + H2O => Phosphate + L-Serine  (cytosol)
   Genes: gvh:HMPREF9231_0776

7. L-Serine Ammonia-Lyase (rxn32961_c), EC 4.2.1.13, 4.3.1.17, 4.3.1.19
   L-Serine => NH3 + Pyruvate  (cytosol)
   Genes: gvg:HMPREF0421_20456

8. L-Serine Hydro-Lyase (Adding Homocysteine; L-Cystathionine-Forming) (rxn15167_c), EC 4.2.1.22
   L-Serine + Homocysteine <=> (2R)-2-azaniumyl-4-{[(2R)-2-azaniumyl-2-carboxylatoethyl]sulfanyl}butanoate + H2O  (cytosol)

9. ATP:L-homoserine O-phosphotransferase (rxn38153_c), EC 2.7.1.39
   ATP + L-Homoserine => ADP + H+ + O-Phospho-L-homoserine  (cytosol)
   Genes: gvh:HMPREF9231_1047 or gvh:HMPREF9231_1240

10. O-Phospho-L-homoserine phospho-lyase (adding water) (rxn31088_c), EC 4.2.3.1, 4.2.99.2
   O-Phospho-L-homoserine + H2O => Phosphate + L-Threonine  (cytosol)
   Genes: gvg:HMPREF0421_20865

Genes: gvg:HMPREF0421_20042, blo:BL0493, gvg:HMPREF0421_20315, gvg:HMPREF0421_20456, bph:Bphy_6284, gvh:HMPREF9231_0776, gvg:HMPREF0421_20865, gvg:HMPREF0421_20040, kci:CKCE_0405, gvh:HMPREF9231_1047, gvh:HMPREF9231_1240